Pathway: Pentose and glucuronate interconversions - Salmonella enterica subsp. enterica serovar Typhimurium UK-1
KEGG pathway sej00040
Organism: Salmonella enterica subsp. enterica serovar Typhimurium UK-1 (Prokaryotes > Bacteria > Enterobacteria > Salmonella)
The steps and any description are KEGG's general ones. This genome's genes are matched to them by orthology.
Class: Metabolism > Carbohydrate metabolism

Glucuronate degradation, glucuronate => pyruvate + glyceraldehyde-3P (module M00061, complete in this genome)
Step 1: D-Glucuronate <=> D-Fructuronate (R01482, EC 5.3.1.12). Catalysed by glucuronate isomerase: STMUK_3125.
Step 2: D-Fructuronate <=> D-Mannonate. D-Mannonate + NAD+ <=> D-Fructuronate + NADH + H+ (R02454, EC 1.1.1.57). Catalysed by fructuronate reductase: STMUK_3124, ydfI (STMUK_1472).
Step 3: D-Mannonate <=> 2-Dehydro-3-deoxy-D-gluconate. D-Mannonate <=> 2-Dehydro-3-deoxy-D-gluconate + H2O (R05606, EC 4.2.1.8). Catalysed by mannonate dehydratase: STMUK_3123; mannonate dehydratase: rspA (STMUK_1468).
Step 4: 2-Dehydro-3-deoxy-D-gluconate <=> 2-Dehydro-3-deoxy-6-phospho-D-gluconate. ATP + 2-Dehydro-3-deoxy-D-gluconate <=> ADP + 2-Dehydro-3-deoxy-6-phospho-D-gluconate (R01541, EC 2.7.1.45). Catalysed by 2-dehydro-3-deoxygluconokinase: kdgK (STMUK_3597).
Step 5: 2-Dehydro-3-deoxy-6-phospho-D-gluconate <=> Pyruvate + D-Glyceraldehyde 3-phosphate. 2-Dehydro-3-deoxy-6-phospho-D-gluconate <=> D-Glyceraldehyde 3-phosphate + Pyruvate (R05605, EC 4.1.2.14). Catalysed by 2-dehydro-3-deoxyphosphogluconate aldolase / (4S)-4-hydroxy-2-oxoglutarate aldolase: eda (STMUK_1864); 2-dehydro-3-deoxy-phosphogluconate aldolase: STMUK_3753.

Further reactions
UDP-glucose <=> UDP-glucuronate. UDP-glucose + H2O + 2 NAD+ <=> UDP-glucuronate + 2 NADH + 2 H+ (R00286, EC 1.1.1.22). Catalysed by UDPglucose 6-dehydrogenase: udg (STMUK_2110).
D-Xylulose <=> D-Xylulose 5-phosphate. ATP + D-Xylulose <=> ADP + D-Xylulose 5-phosphate (R01639, EC 2.7.1.17). Catalysed by xylulokinase: xylB (STMUK_3646).
Pectin => Pectate. Pectin + n H2O <=> n Methanol + Pectate (R02362, EC 3.1.1.11). Catalysed by pectinesterase: ybhC (STMUK_0791).
D-Glucose 1-phosphate => UDP-glucose. UTP + D-Glucose 1-phosphate <=> Diphosphate + UDP-glucose (R00289, EC 2.7.7.9). Catalysed by UTP--glucose-1-phosphate uridylyltransferase: galU (STMUK_1725), galF (STMUK_2128).
D-Galacturonate <=> D-Tagaturonate (R01983, EC 5.3.1.12). Catalysed by glucuronate isomerase: STMUK_3125.
D-Altronate => 2-Dehydro-3-deoxy-D-gluconate. D-Altronate <=> 2-Dehydro-3-deoxy-D-gluconate + H2O (R01540, EC 4.2.1.7). Catalysed by altronate dehydratase small subunit: STMUK_0654; altronate dehydratase large subunit: STMUK_0655.
L-Gulonate <=> D-Fructuronate. L-Gulonate + NAD+ <=> D-Fructuronate + NADH + H+ (R10848, EC 1.1.1.380). Catalysed by L-gulonate 5-dehydrogenase: rspB (STMUK_1469).
3-Dehydro-L-gulonate <=> (4R,5S)-4,5,6-Trihydroxy-2,3-dioxohexanoate. 3-Dehydro-L-gulonate + NAD+ <=> (4R,5S)-4,5,6-Trihydroxy-2,3-dioxohexanoate + NADH + H+ (R02637, EC 1.1.1.130). Catalysed by 3-dehydro-L-gulonate 2-dehydrogenase: yiaK (STMUK_3654).
3-Dehydro-L-gulonate <=> (4R,5S)-4,5,6-Trihydroxy-2,3-dioxohexanoate. 3-Dehydro-L-gulonate + NADP+ <=> (4R,5S)-4,5,6-Trihydroxy-2,3-dioxohexanoate + NADPH + H+ (R02639, EC 1.1.1.130). Catalysed by 3-dehydro-L-gulonate 2-dehydrogenase: yiaK.
3-Dehydro-L-gulonate => 3-Dehydro-L-gulonate 6-phosphate. 3-Dehydro-L-gulonate + ATP <=> 3-Dehydro-L-gulonate 6-phosphate + ADP (R07127, EC 2.7.1.53). Catalysed by L-xylulokinase: lyxK (STMUK_3660).
3-Dehydro-L-gulonate 6-phosphate => L-Xylulose 5-phosphate. 3-Dehydro-L-gulonate 6-phosphate + H+ <=> L-Xylulose 5-phosphate + CO2 (R07125, EC 4.1.1.85). Catalysed by 3-dehydro-L-gulonate-6-phosphate decarboxylase: ulaD (STMUK_4371), sgbH (STMUK_3661).
L-Xylulose <=> L-Xylulose 5-phosphate. ATP + L-Xylulose <=> ADP + L-Xylulose 5-phosphate (R01901, EC 2.7.1.53). Catalysed by L-xylulokinase: lyxK.
L-Xylulose <=> L-Xylulose 1-phosphate. ATP + L-Xylulose <=> ADP + L-Xylulose 1-phosphate (R01902, EC 2.7.1.5). Catalysed by rhamnulokinase: rhaB (STMUK_4032).
L-Xylulose 1-phosphate <=> Glycerone phosphate + Glycolaldehyde (R01785, EC 4.1.2.19). Catalysed by rhamnulose-1-phosphate aldolase: rhaD (STMUK_4030).
2-Dehydro-3-deoxy-D-xylonate <=> Pyruvate. 2-Dehydro-3-deoxy-D-xylonate <=> Pyruvate + Glycolaldehyde (R01782, EC 4.1.2.28). Catalysed by 2-dehydro-3-deoxy-D-pentonate aldolase: STMUK_3517.
D-Xylose <=> D-Xylulose (R01432, EC 5.3.1.5). Catalysed by xylose isomerase: xylA (STMUK_3647).
5-Dehydro-4-deoxy-D-glucuronate <=> (4S)-4,6-Dihydroxy-2,5-dioxohexanoate (R04383, EC 5.3.1.17). Catalysed by 4-deoxy-L-threo-5-hexosulose-uronate ketol-isomerase: kduI (STMUK_3006).
2-Dehydro-3-deoxy-D-gluconate <=> (4S)-4,6-Dihydroxy-2,5-dioxohexanoate. 2-Dehydro-3-deoxy-D-gluconate + NAD+ <=> (4S)-4,6-Dihydroxy-2,5-dioxohexanoate + NADH + H+ (R01542, EC 1.1.1.127). Catalysed by 2-dehydro-3-deoxy-D-gluconate 5-dehydrogenase: kduD (STMUK_3005).
D-Ribulose 5-phosphate <=> D-Xylulose 5-phosphate (R01529, EC 5.1.3.1). Catalysed by ribulose-phosphate 3-epimerase: rpe (STMUK_3469), STMUK_4065.
D-Arabinose <=> D-Ribulose (R01577, EC 5.3.1.3). Catalysed by L-fucose/D-arabinose isomerase: fucI (STMUK_2964).
D-Ribulose <=> D-Ribulose 5-phosphate. ATP + D-Ribulose <=> ADP + D-Ribulose 5-phosphate (R01526, EC 2.7.1.16). Catalysed by L-ribulokinase: araB (STMUK_0104).
D-Ribulose => D-Ribulose 1-phosphate. ATP + D-Ribulose <=> ADP + D-Ribulose 1-phosphate (R12695, EC 2.7.1.51). Catalysed by L-fuculokinase: fucK (STMUK_2965).
D-Ribulose 1-phosphate <=> Glycerone phosphate + Glycolaldehyde (R12696, EC 4.1.2.17). Catalysed by L-fuculose-phosphate aldolase: fucA (STMUK_2962).
L-Arabinose <=> L-Ribulose (R01761, EC 5.3.1.4). Catalysed by L-arabinose isomerase: araA (STMUK_0103).
L-Ribulose <=> L-Ribulose 5-phosphate. ATP + L-Ribulose <=> ADP + L-Ribulose 5-phosphate (R02439, EC 2.7.1.16). Catalysed by L-ribulokinase: araB.
L-Ribulose 5-phosphate <=> L-Xylulose 5-phosphate (R03244, EC 5.1.3.22). Catalysed by L-ribulose-5-phosphate 3-epimerase: sgaU (STMUK_4372), sgbU (STMUK_3662).
L-Ribulose 5-phosphate <=> D-Xylulose 5-phosphate (R05850, EC 5.1.3.4). Catalysed by L-ribulose-5-phosphate 4-epimerase: ulaF (STMUK_4373), araD (STMUK_0102).

Modules complete in this genome
Glucuronate degradation, glucuronate => pyruvate + glyceraldehyde-3P (M00061)
